# Efferocytosis - Sphingopyxis sp. PAMC25046
KEGG pathway sphx04148
Organism: Sphingopyxis sp. PAMC25046 (Prokaryotes > Bacteria > Alphaproteobacteria > Sphingopyxis)
Derived from the reference map by orthology, which does not show that the pathway is active here.
Only part of this genome's gene assignments is listed here.
Class: Cellular Processes > Transport and catabolism

Genes:
- petA (E5675_12195): ubiquinol-cytochrome c reductase iron-sulfur subunit [K00411; EC 7.1.1.8]
- speB (E5675_07195): agmatinase [K01476; EC 3.5.3.1]
- E5675_21300: arginase family protein [K01476; EC 3.5.3.1]
- E5675_11150: type III PLP-dependent enzyme [K01581; EC 4.1.1.17]
